panAcinetobacter (opencobra/cobratoolbox): Thiamine metabolism
Organism: an organism or community that the file does not name
13 reactions and 8 genes.

1. 4-amino-5-hydroxymethyl-2-methylpyrimidine synthetase
   5-amino-1-(5-phospho-D-ribosyl)imidazole + Water -> 4-Amino-5-hydroxymethyl-2-methylpyrimidine + glycolaldehyde + 0.5 O2 + hydrogenphosphate  (cytosol)
   Genes: g.1744.peg.2368

2. hydroxymethylpyrimidine kinase (ATP), EC 2.7.1.49
   4-Amino-5-hydroxymethyl-2-methylpyrimidine + ATP -> 4-Amino-2-methyl-5-phosphomethylpyrimidine + ADP + proton  (cytosol)
   Genes: 480119.5.peg.853

3. phosphomethylpyrimidine kinase, EC 2.7.4.7
   4-Amino-2-methyl-5-phosphomethylpyrimidine + ATP -> 2-Methyl-4-amino-5-hydroxymethylpyrimidine diphosphate + ADP  (cytosol)
   Genes: 480119.5.peg.853

4. thiamine-phosphate diphosphorylase, EC 2.5.1.3
   2-Methyl-4-amino-5-hydroxymethylpyrimidine diphosphate + 4-Methyl-5-(2-phosphoethyl)-thiazole + proton -> Diphosphate + Thiamin monophosphate  (cytosol)
   Genes: 480119.5.peg.2794

5. thiamine-phosphate kinase, EC 2.7.4.16
   ATP + Thiamin monophosphate -> ADP + Thiamine diphosphate  (cytosol)
   Genes: g.1744.peg.2884

6. 4-amino-2-methyl-5-phosphomethylpyrimidine synthetase
   5-amino-1-(5-phospho-D-ribosyl)imidazole + Water + Nicotinamide adenine dinucleotide -> 4-Amino-2-methyl-5-phosphomethylpyrimidine + 2 Formate + 3 proton + Nicotinamide adenine dinucleotide - reduced  (cytosol)
   Genes: 480119.5.peg.338

7. Glycine oxidase
   Glycine + O2 -> Hydrogen peroxide + Iminoglycine  (cytosol)
   Genes: g.1744.peg.3375

8. GLYO1
   Glycine + Water + O2 -> glyoxylate + Hydrogen peroxide + Ammonium  (cytosol)
   Genes: g.1744.peg.3375

9. thiazole phosphate synthesis
   ATP + L-cysteine + 1-deoxy-D-xylulose 5-phosphate + L-tyrosine -> 4-Hydroxy-benzyl alcohol + 4-Methyl-5-(2-phosphoethyl)-thiazole + L-alanine + AMP + Carbon dioxide + Water + proton + Diphosphate  (cytosol)
   Genes: 480119.5.peg.2534

10. Thiamin Pyrophosphokinase (Ec 2.7.6.2)
   ATP + Thiamin -> AMP + proton + Thiamine diphosphate  (cytosol)
   Genes: unknown gene

11. thiamine kinase, EC 2.7.1.89
   ATP + Thiamin -> ADP + proton + Thiamin monophosphate  (cytosol)

12. thiaminase, EC 3.5.99.2
   Water + Thiamin -> 4-Amino-5-hydroxymethyl-2-methylpyrimidine + 4-Methyl-5-(2-hydroxyethyl)-thiazole + proton  (cytosol)

13. hydroxyethylthiazole kinase, EC 2.7.1.50
   4-Methyl-5-(2-hydroxyethyl)-thiazole + ATP -> 4-Methyl-5-(2-phosphoethyl)-thiazole + ADP + proton  (cytosol)
   Genes: g.1744.peg.1626

Genes: g.1744.peg.2368, 480119.5.peg.338, g.1744.peg.3375, g.1744.peg.1626, 480119.5.peg.853, 480119.5.peg.2534, g.1744.peg.2884, 480119.5.peg.2794